AGORA2 Cutibacterium acnes HL067PA1: Thiamine metabolism
Organism: Cutibacterium acnes HL067PA1
14 reactions and 23 genes.

1. 4-amino-5-hydroxymethyl-2-methylpyrimidine synthetase (AHMMPS)
   5-amino-1-(5-phospho-D-ribosyl)imidazole + H2O -> 4-Amino-5-hydroxymethyl-2-methylpyrimidine + glycolaldehyde + 0.5 O2 + phosphate  (cytosol)
   MetaNetX MNXR80464

2. hydroxymethylpyrimidine kinase (ATP) (HMPK1), EC 2.7.1.49
   4-Amino-5-hydroxymethyl-2-methylpyrimidine + ATP -> 4-Amino-2-methyl-5-phosphomethylpyrimidine + ADP + H+  (cytosol)
   Genes: HMPREF9608_RS0111735
   MetaNetX MNXR2985

3. phosphomethylpyrimidine kinase (PMPK), EC 2.7.4.7
   4-Amino-2-methyl-5-phosphomethylpyrimidine + ATP -> 2-Methyl-4-amino-5-hydroxymethylpyrimidine diphosphate + ADP  (cytosol)
   Genes: 765110.3.1595_18.peg or 765110.3.2134_18.peg
   MetaNetX MNXR69768

4. thiamine-phosphate diphosphorylase (TMPPP), EC 2.5.1.3
   2-Methyl-4-amino-5-hydroxymethylpyrimidine diphosphate + 4-Methyl-5-(2-phosphoethyl)-thiazole + H+ -> Diphosphate + Thiamin monophosphate  (cytosol)
   Genes: HMPREF9608_RS08700 or HMPREF9608_RS04005
   MetaNetX MNXR55960

5. Thiamin Phosphatase (THMP), EC 3.1.3.1, 3.1.3.100, 3.1.3.2
   H2O + Thiamin monophosphate -> phosphate + Thiamin  (cytosol)
   Genes: WP_032500099.1
   KEGG R02135; MetaNetX MNXR104823

6. thiamine kinase (TMK), EC 2.7.1.89
   ATP + Thiamin -> ADP + H+ + Thiamin monophosphate  (cytosol)
   Genes: WP_002524718.1

7. thiamine-phosphate kinase (TMPK), EC 2.7.4.16
   ATP + Thiamin monophosphate -> ADP + Thiamine diphosphate  (cytosol)
   Genes: HMPREF9608_RS00280 or WP_002515338.1

8. Thiamine-phosphate diphosphorylase (TMPPP_1)
   2-Methyl-4-amino-5-hydroxymethylpyrimidine diphosphate + 4-Methyl-5-[2-(phosphonooxy)ethyl]-1,3-thiazole-2-carboxylate + 2 H+ <-> CO2 + Diphosphate + Thiamin monophosphate  (cytosol)
   Genes: 765110.3.1593_5.peg or 765110.3.589_5.peg

9. thiaminase (TMN), EC 3.5.99.2
   H2O + Thiamin -> 4-Amino-5-hydroxymethyl-2-methylpyrimidine + 4-Methyl-5-(2-hydroxyethyl)-thiazole + H+  (cytosol)
   Genes: WP_002524734.1 or HMPREF9608_RS05660
   MetaNetX MNXR5106

10. hydroxyethylthiazole kinase (HETZK), EC 2.7.1.50
   4-Methyl-5-(2-hydroxyethyl)-thiazole + ATP -> 4-Methyl-5-(2-phosphoethyl)-thiazole + ADP + H+  (cytosol)
   Genes: WP_002517956.1 or HMPREF9608_RS08705
   MetaNetX MNXR2946

11. Glycine oxidase (GLYO), EC 1.4.3.19
   Glycine + O2 -> Hydrogen peroxide + Iminoglycine  (cytosol)
   Genes: 765110.3.1181.peg
   MetaNetX MNXR94114

12. Thiazole synthase (DXYTST)
   1-deoxy-D-xylulose 5-phosphate + Iminoglycine + Thiocarboxy-[ThiS protein] <-> 2-[(2R,5Z)-2-Carboxy-4-methylthiazol-5(2H)-ylidene]ethyl phosphate + 2 H2O + H+ + [ThiS protein]  (cytosol)
   Genes: 765110.3.1183.peg

13. Glycine oxidase (GLYO1), EC 1.4.3.19, 1.4.3.3
   Glycine + H2O + O2 -> glyoxylate + Hydrogen peroxide + Ammonium  (cytosol)
   Genes: WP_002516648.1 or HMPREF9608_RS05905

14. thiazole phosphate synthesis (THZPSN)
   ATP + L-cysteine + 1-deoxy-D-xylulose 5-phosphate + L-tyrosine -> 4-Hydroxy-benzyl alcohol + 4-Methyl-5-(2-phosphoethyl)-thiazole + L-alanine + AMP + CO2 + H2O + H+ + Diphosphate  (cytosol)
   Genes: (WP_002524793.1 or HMPREF9608_RS07575) and unknown genes and HMPREF9608_RS05890 and unknown gene and HMPREF9608_RS05895
   MetaNetX MNXR69971

Genes: 765110.3.1183.peg, 765110.3.1181.peg, WP_002516648.1, HMPREF9608_RS05905, WP_002517956.1, HMPREF9608_RS08705, HMPREF9608_RS0111735, 765110.3.1595_18.peg, 765110.3.2134_18.peg, WP_032500099.1, WP_002524793.1, HMPREF9608_RS07575, HMPREF9608_RS05890, HMPREF9608_RS05895, WP_002524718.1, WP_002524734.1, HMPREF9608_RS05660, HMPREF9608_RS00280, WP_002515338.1, HMPREF9608_RS08700, HMPREF9608_RS04005, 765110.3.1593_5.peg, 765110.3.589_5.peg